Terpenoid backbone biosynthesis in uncultured Clostridium sp ERR1022438
Subsystem of AGORA2 uncultured Clostridium sp ERR1022438, a genome-scale metabolic model of uncultured Clostridium sp ERR1022438, version 2.01. It holds 15 reactions and 16 genes.

reaction | equation | compartment | EC | gene rule | PMID
DXPS: 1-deoxy-D-xylulose 5-phosphate synthase | Glyceraldehyde 3-phosphate + H+ + Pyruvate → CO2 + 1-deoxy-D-xylulose 5-phosphate | cytosol | 4.1.3.37 | uncultured_Clostridium_sp_ERR1022438.RAST.CDS.2777 or uncultured_Clostridium_sp_ERR1022438.RAST.CDS.3275 | -
DXPRIr: 1-deoxy-D-xylulose reductoisomerase, reversible | 1-deoxy-D-xylulose 5-phosphate + H+ + NADPH ⇌ 2-C-methyl-D-erythritol 4-phosphate + NADP+ | cytosol | 1.1.1.267 | uncultured_Clostridium_sp_ERR1022438.RAST.CDS.2709 or uncultured_Clostridium_sp_ERR1022438.RAST.CDS.2283 | -
MEPCT: 2-C-methyl-D-erythritol 4-phosphate cytidylyltransferase | 2-C-methyl-D-erythritol 4-phosphate + CTP + H+ → 4-(cytidine 5-diphospho)-2-C-methyl-D-erythritol + Diphosphate | cytosol | 2.7.7.60 | uncultured_Clostridium_sp_ERR1022438.RAST.CDS.2555 | -
CDPMEK: 4-(cytidine 5-diphospho)-2-C-methyl-D-erythritol kinase | 4-(cytidine 5-diphospho)-2-C-methyl-D-erythritol + ATP → 2-phospho-4-(cytidine 5-diphospho)-2-C-methyl-D-erythritol + ADP + H+ | cytosol | 2.7.1.148 | uncultured_Clostridium_sp_ERR1022438.RAST.CDS.2982 or uncultured_Clostridium_sp_ERR1022438.RAST.CDS.3531 | -
MECDPS: 2-C-methyl-D-erythritol 2,4-cyclodiphosphate synthase | 2-phospho-4-(cytidine 5-diphospho)-2-C-methyl-D-erythritol → 2-C-methyl-D-erythritol 2,4-cyclodiphosphate + CMP | cytosol | 4.6.1.12 | uncultured_Clostridium_sp_ERR1022438.RAST.CDS.4769 or uncultured_Clostridium_sp_ERR1022438.RAST.CDS.5209 | -
MECDPDH2: 2C-methyl-D-erythritol 2,4 cyclodiphosphate dehydratase | 2-C-methyl-D-erythritol 2,4-cyclodiphosphate + NADH → 1-hydroxy-2-methyl-2-(E)-butenyl 4-diphosphate + H2O + NAD+ | cytosol | 1.17.7.1 | - | -
DMPPS: 1-hydroxy-2-methyl-2-(E)-butenyl 4-diphosphate reductase (dmpp) | 1-hydroxy-2-methyl-2-(E)-butenyl 4-diphosphate + H+ + NADH → Dimethylallyl diphosphate + H2O + NAD+ | cytosol | 1.17.1.2 | uncultured_Clostridium_sp_ERR1022438.RAST.CDS.2744 or uncultured_Clostridium_sp_ERR1022438.RAST.CDS.448 | -
IPDPS2: isopentenyl-diphosphateNAD(P)+ oxidoreductase | 1-hydroxy-2-methyl-2-(E)-butenyl 4-diphosphate + H+ + NADPH → H2O + Isopentenyl diphosphate + NADP+ | cytosol | 1.17.1.2 | uncultured_Clostridium_sp_ERR1022438.RAST.CDS.2744 or uncultured_Clostridium_sp_ERR1022438.RAST.CDS.448 | -
GGTT: geranylgeranyltranstransferase | 2-trans,6-trans,10-trans-geranylgeranyl diphosphate(3-) + Isopentenyl diphosphate → all-trans-Pentaprenyl diphosphate + Diphosphate | cytosol | 2.5.1.81 | uncultured_Clostridium_sp_ERR1022438.RAST.CDS.6109 or uncultured_Clostridium_sp_ERR1022438.RAST.CDS.4892 | -
PPTT: trans-pentaprenyltranstransferase | Isopentenyl diphosphate + all-trans-Pentaprenyl diphosphate → all-trans-Hexaprenyl diphosphate + Diphosphate | cytosol | 2.5.1.90 | uncultured_Clostridium_sp_ERR1022438.RAST.CDS.4892 or uncultured_Clostridium_sp_ERR1022438.RAST.CDS.6109 | -
HEXTT: trans-hexaprenyltranstransferase | all-trans-Hexaprenyl diphosphate + Isopentenyl diphosphate → all-trans-Heptaprenyl diphosphate + Diphosphate | cytosol | 2.5.1.30 | uncultured_Clostridium_sp_ERR1022438.RAST.CDS.4892 or uncultured_Clostridium_sp_ERR1022438.RAST.CDS.6109 | -
HETT: all-trans-Heptaprenyltransferase | all-trans-Heptaprenyl diphosphate + Isopentenyl diphosphate → all-trans-Octaprenyl diphosphate + Diphosphate | cytosol | 2.5.1.90 | - | -
IPDPUPT: di-trans,poly-cis-Decaprenyl-diphosphate:isopentenyl-diphosphate | 7 Isopentenyl diphosphate + trans,trans,cis-Geranylgeranyl diphosphate → 7 Diphosphate + Undecaprenyl diphosphate | cytosol | 2.5.1.31 | - | -
PREN: prenyl transferase | Farnesyl diphosphate + 4 Isopentenyl diphosphate → all-trans-Heptaprenyl diphosphate + 4 Diphosphate | cytosol | 2.5.1.30 | uncultured_Clostridium_sp_ERR1022438.RAST.CDS.6109 or uncultured_Clostridium_sp_ERR1022438.RAST.CDS.4892 | -
DXYLK: 1-Deoxy-D-xylulose kinase | ATP + 1-deoxy-D-xylulose → ADP + 1-deoxy-D-xylulose 5-phosphate + H+ | cytosol | 2.7.1 | uncultured_Clostridium_sp_ERR1022438.RAST.CDS.3816 or uncultured_Clostridium_sp_ERR1022438.RAST.CDS.5456 or uncultured_Clostridium_sp_ERR1022438.RAST.CDS.2829 | -

Genes: uncultured_Clostridium_sp_ERR1022438.RAST.CDS.2982, uncultured_Clostridium_sp_ERR1022438.RAST.CDS.3531, uncultured_Clostridium_sp_ERR1022438.RAST.CDS.2744, uncultured_Clostridium_sp_ERR1022438.RAST.CDS.448, uncultured_Clostridium_sp_ERR1022438.RAST.CDS.2709, uncultured_Clostridium_sp_ERR1022438.RAST.CDS.2283, uncultured_Clostridium_sp_ERR1022438.RAST.CDS.2777, uncultured_Clostridium_sp_ERR1022438.RAST.CDS.3275, uncultured_Clostridium_sp_ERR1022438.RAST.CDS.3816, uncultured_Clostridium_sp_ERR1022438.RAST.CDS.5456, uncultured_Clostridium_sp_ERR1022438.RAST.CDS.2829, uncultured_Clostridium_sp_ERR1022438.RAST.CDS.6109, uncultured_Clostridium_sp_ERR1022438.RAST.CDS.4892, uncultured_Clostridium_sp_ERR1022438.RAST.CDS.4769, uncultured_Clostridium_sp_ERR1022438.RAST.CDS.5209, uncultured_Clostridium_sp_ERR1022438.RAST.CDS.2555